One subsystem of Psychrobacter_sp_S23_bc19_testmultiplegenomes (TheMEMOLab/SalmonMicrobialGenomeAtlas_SMGA), a genome-scale metabolic model of an organism or community that the file does not name: 21 reactions and 24 genes.
The model file names no subsystems; reactions are grouped by the subsystem or pathway that their identifiers have in BiGG, VMH, KEGG or MetaCyc, so a group may be only a fragment of its pathway.

reaction | equation | compartment | EC | gene rule | PMID
urea 1 carboxylate amidohydrolase | H2O + 3 H+ + Allophanate -> 2 CO2 + 2 Ammonium | cytosol | 3.5.1.54 | Psychrobacter_sp._S23_bc19__testmultiplegenomes.RAST.CDS.2766 | -
L Arginine iminohydrolase | H2O + L-Arginine -> Ammonium + L-Citrulline | cytosol | 3.5.3.6 | Psychrobacter_sp._S23_bc19__testmultiplegenomes.RAST.CDS.1609 | -
4 Aminobutyraldehyde NAD plus oxidoreductase | H2O + NADP+ + 4-Aminobutanal -> 2 H+ + NADPH + 4-Aminobutanoate | cytosol | 1.2.1.3 | Psychrobacter_sp._S23_bc19__testmultiplegenomes.RAST.CDS.1558 or Psychrobacter_sp._S23_bc19__testmultiplegenomes.RAST.CDS.967 or Psychrobacter_sp._S23_bc19__testmultiplegenomes.RAST.CDS.539 | -
N2 Acetyl L ornithine 2 oxoglutarate aminotransferase | 2-Oxoglutarate + N2-Acetyl-L-ornithine <-> L-Glutamate + N-Acetyl-L-glutamate 5-semialdehyde | cytosol | 2.6.1.11 | Psychrobacter_sp._S23_bc19__testmultiplegenomes.RAST.CDS.1385 | -
ATP L glutamate 5 phosphotransferase | ATP + L-Glutamate -> ADP + L-Glutamate 5-phosphate | cytosol | 2.7.2.11 | Psychrobacter_sp._S23_bc19__testmultiplegenomes.RAST.CDS.661 | -
L glutamate 5 semialdehyde NADP plus 5 oxidoreductase phosphorylating | H+ + NADPH + L-Glutamate 5-phosphate -> Phosphate + NADP+ + L-Glutamate 5-semialdehyde | cytosol | 1.2.1.41 | Psychrobacter_sp._S23_bc19__testmultiplegenomes.RAST.CDS.2440 or Psychrobacter_sp._S23_bc19__testmultiplegenomes.RAST.CDS.2441 | -
L Glutamate 5 semialdehyde NAD plus oxidoreductase | H2O + NAD+ + L-Glutamate 5-semialdehyde -> 2 H+ + NADH + L-Glutamate | cytosol | 1.2.1.88, 1.5.1.12 | Psychrobacter_sp._S23_bc19__testmultiplegenomes.RAST.CDS.1027 or Psychrobacter_sp._S23_bc19__testmultiplegenomes.RAST.CDS.1028 | -
acetyl CoA L glutamate N acetyltransferase | L-Glutamate + Acetyl-CoA -> H+ + CoA + N-Acetyl-L-glutamate | cytosol | 2.3.1.1 | (Psychrobacter_sp._S23_bc19__testmultiplegenomes.RAST.CDS.2973 or Psychrobacter_sp._S23_bc19__testmultiplegenomes.RAST.CDS.1102) or (Psychrobacter_sp._S23_bc19__testmultiplegenomes.RAST.CDS.25 or Psychrobacter_sp._S23_bc19__testmultiplegenomes.RAST.CDS.424) | -
N2 Acetyl L ornithine L glutamate N acetyltransferase | L-Glutamate + N2-Acetyl-L-ornithine <-> N-Acetyl-L-glutamate + Ornithine | cytosol | 2.3.1.35 | Psychrobacter_sp._S23_bc19__testmultiplegenomes.RAST.CDS.1102 | -
ATP N acetyl L glutamate 5 phosphotransferase | ATP + N-Acetyl-L-glutamate <-> ADP + N-Acetyl-L-glutamyl 5-phosphate | cytosol | 2.7.2.8 | Psychrobacter_sp._S23_bc19__testmultiplegenomes.RAST.CDS.2139 | -
N acetyl L glutamate 5 semialdehyde NADP plus 5 oxidoreductase phosphrylating | H+ + NADPH + N-Acetyl-L-glutamyl 5-phosphate -> Phosphate + NADP+ + N-Acetyl-L-glutamate 5-semialdehyde | cytosol | 1.2.1.38 | Psychrobacter_sp._S23_bc19__testmultiplegenomes.RAST.CDS.663 | -
L ornithine carboxy lyase putrescine forming | H+ + Ornithine -> CO2 + Putrescine | cytosol | 4.1.1.17 | Psychrobacter_sp._S23_bc19__testmultiplegenomes.RAST.CDS.2829 | -
carboxyspermidine NADP plus oxidoreductase | H+ + NADPH + Putrescine + L-Aspartate 4-semialdehyde <-> H2O + NADP+ + Carboxyspermidine | cytosol | 1.5.1.-, 1.5.1.43 | Psychrobacter_sp._S23_bc19__testmultiplegenomes.RAST.CDS.1526 | -
carboxyspermidine carboxy lyase spermidine forming | H+ + Carboxyspermidine -> CO2 + Spermidine | cytosol | 4.1.1.-, 4.1.1.96 | Psychrobacter_sp._S23_bc19__testmultiplegenomes.RAST.CDS.1527 | -
L ornithine ammonia lyase cyclizing L proline forming | Ornithine -> Ammonium + L-Proline | cytosol | 4.3.1.12 | Psychrobacter_sp._S23_bc19__testmultiplegenomes.RAST.CDS.1045 | -
L Proline NAD plus 5 oxidoreductase | NAD+ + L-Proline <-> 2 H+ + NADH + 1-Pyrroline-5-carboxylate | cytosol | 1.5.1.2 | Psychrobacter_sp._S23_bc19__testmultiplegenomes.RAST.CDS.2619 | -
L Proline NADP plus 5 oxidoreductase | NADP+ + L-Proline <-> 2 H+ + NADPH + 1-Pyrroline-5-carboxylate | cytosol | 1.5.1.2 | Psychrobacter_sp._S23_bc19__testmultiplegenomes.RAST.CDS.2619 | -
Proline dehydrogenase | FAD + L-Proline <-> FADH2 + 1-Pyrroline-5-carboxylate | cytosol | 1.5.99.8 | Psychrobacter_sp._S23_bc19__testmultiplegenomes.RAST.CDS.1028 or Psychrobacter_sp._S23_bc19__testmultiplegenomes.RAST.CDS.1027 | -
Carbamoyl phosphate L ornithine carbamoyltransferase | Carbamoyl phosphate + Ornithine -> H+ + Phosphate + L-Citrulline | cytosol | 2.1.3.3 | Psychrobacter_sp._S23_bc19__testmultiplegenomes.RAST.CDS.1477 or Psychrobacter_sp._S23_bc19__testmultiplegenomes.RAST.CDS.1610 | -
R03314 | L-Glutamate 5-semialdehyde -> H2O + H+ + 1-Pyrroline-5-carboxylate | cytosol | - | unknown gene | -
4 aminobutanal NAD plus 1 oxidoreductase | H2O + NAD+ + 4-Aminobutanal -> 2 H+ + NADH + 4-Aminobutanoate | cytosol | 1.2.1.-, 1.2.1.19, 1.2.1.3 | Psychrobacter_sp._S23_bc19__testmultiplegenomes.RAST.CDS.967 or Psychrobacter_sp._S23_bc19__testmultiplegenomes.RAST.CDS.1558 or Psychrobacter_sp._S23_bc19__testmultiplegenomes.RAST.CDS.539 | -

Genes: Psychrobacter_sp._S23_bc19__testmultiplegenomes.RAST.CDS.2766, Psychrobacter_sp._S23_bc19__testmultiplegenomes.RAST.CDS.661, Psychrobacter_sp._S23_bc19__testmultiplegenomes.RAST.CDS.1027, Psychrobacter_sp._S23_bc19__testmultiplegenomes.RAST.CDS.1028, Psychrobacter_sp._S23_bc19__testmultiplegenomes.RAST.CDS.2973, Psychrobacter_sp._S23_bc19__testmultiplegenomes.RAST.CDS.1102, Psychrobacter_sp._S23_bc19__testmultiplegenomes.RAST.CDS.25, Psychrobacter_sp._S23_bc19__testmultiplegenomes.RAST.CDS.424, Psychrobacter_sp._S23_bc19__testmultiplegenomes.RAST.CDS.1609, Psychrobacter_sp._S23_bc19__testmultiplegenomes.RAST.CDS.2829, Psychrobacter_sp._S23_bc19__testmultiplegenomes.RAST.CDS.1045, Psychrobacter_sp._S23_bc19__testmultiplegenomes.RAST.CDS.2619, Psychrobacter_sp._S23_bc19__testmultiplegenomes.RAST.CDS.1477, Psychrobacter_sp._S23_bc19__testmultiplegenomes.RAST.CDS.1610, Psychrobacter_sp._S23_bc19__testmultiplegenomes.RAST.CDS.1558, Psychrobacter_sp._S23_bc19__testmultiplegenomes.RAST.CDS.967, Psychrobacter_sp._S23_bc19__testmultiplegenomes.RAST.CDS.539, Psychrobacter_sp._S23_bc19__testmultiplegenomes.RAST.CDS.1385, Psychrobacter_sp._S23_bc19__testmultiplegenomes.RAST.CDS.2139, Psychrobacter_sp._S23_bc19__testmultiplegenomes.RAST.CDS.2440, Psychrobacter_sp._S23_bc19__testmultiplegenomes.RAST.CDS.2441, Psychrobacter_sp._S23_bc19__testmultiplegenomes.RAST.CDS.663, Psychrobacter_sp._S23_bc19__testmultiplegenomes.RAST.CDS.1526, Psychrobacter_sp._S23_bc19__testmultiplegenomes.RAST.CDS.1527

Subsystem: Arginine and proline metabolism